Serinicoccus-marinus (paromita98/RECONSTRUCTION-OF-GENOME-SCALE-METABOLIC-MODEL): L-threonine degradation II
Organism: Serinicoccus marinus
3 reactions and 2 genes.

1. Acetyl-CoA:glycine C-acetyltransferase, EC 2.3.1.29
   Acetyl-CoA + Glycine ⇌ CoA + 2-Amino-acetoacetate  (cytosol)
   Genes: NZ_CP043808_1_739719_738628

2. Acetyl-CoA:glycine C-acetyltransferase, EC 2.3.1.29
   Acetyl-CoA + Glycine ⇌ CoA + L-2-Amino-acetoacetate  (cytosol)
   Genes: NZ_CP043808_1_739719_738628
   KEGG R00371; MetaNetX MNXR100313

3. L-Threonine:NAD+ oxidoreductase, EC 1.1.1.103
   NAD + L-Threonine → H+ + NADH + L-2-Amino-acetoacetate  (cytosol)
   Genes: NZ_CP043808_1_740857_739808
   KEGG R01465; MetaNetX MNXR103402

Genes: NZ_CP043808_1_739719_738628, NZ_CP043808_1_740857_739808